One subsystem of AGORA2 Salmonella enterica subsp enterica serovar Agona str 65 H 72, a genome-scale metabolic model of Salmonella enterica subsp enterica serovar Agona str 65 H 72, version 2.01: 29 reactions and 60 genes.

reaction | equation | compartment | EC | gene rule | PMID
alpha-D-mannosyl-3-phosphoglycerate phosphohydrolase | 2-(alpha-D-Mannosyl)-3-phosphoglycerate + H2O <=> H+ + 2(alpha-D-Mannosyl)-D-glycerate + phosphate | cytosol | - | WP_000127031.1 | -
D-Fructose 2-phosphate phosphatase | beta-D-Fructose 2-phosphate + H2O <=> D-Fructose + H+ + phosphate | cytosol | - | WP_000830109.1 | -
Hexokinase (D-Fructose:ATP) | ATP + D-Fructose => ADP + D-Fructose 6-phosphate + H+ | cytosol | 2.7.1.1, 2.7.1.4 | SA65_RS28345 or WP_001219283.1 or SA65_RS09265 | -
ADP:D-fructose-6-phosphate 1-phosphotransferase | ADP + D-Fructose 6-phosphate <=> AMP + D-Fructose 1,6-bisphosphate + H+ | cytosol | - | WP_000350272.1 or WP_000844730.1 or SA65_RS24395 or SA65_RS14960 or WP_001520529.1 | -
mannitol-1-phosphate 5-dehydrogenase | D-Mannitol 1-phosphate + NAD+ <=> D-Fructose 6-phosphate + H+ + NADH | cytosol | 1.1.1.17 | (WP_031602417.1 or SA65_RS14415) or (SA65_RS14415 or WP_031602417.1) | -
Mannose-6-Phosphate Isomerase | D-Mannose 6-phosphate <=> D-Fructose 6-phosphate | cytosol | 5.3.1.8 | SA65_RS13380 or SA65_RS21260 or WP_001170625.1 or SA65_RS21365 or SA65_RS23785 | -
sorbitol-6-phosphate dehydrogenase | NAD+ + D-Sorbitol 6-phosphate <=> D-Fructose 6-phosphate + H+ + NADH | cytosol | 1.1.1.140 | SA65_RS07550 or SA65_RS07550 | -
Ketohexokinase | ATP + D-Fructose => ADP + D-Fructose 1-phosphate + H+ | cytosol | 2.7.1.3 | SA65_RS22360 | -
D-Fructose 1-Phosphate D-Glyceraldehyde-3-Phosphate-Lyase | D-Fructose 1-phosphate <=> Dihydroxyacetone phosphate + D-Glyceraldehyde | cytosol | 4.1.2.13 | SA65_RS08875 | -
L-fuculose 1-phosphate aldolase | L-Fuculose 1-phosphate <=> Dihydroxyacetone phosphate + (S)-lactaldehyde | cytosol | 4.1.2.17 | SA65_RS08430 or SA65_RS11665 | -
Rhamnulose-1-phosphate aldolase | L-Rhamnulose 1-phosphate <=> Dihydroxyacetone phosphate + (S)-lactaldehyde | cytosol | 4.1.2.19 | WP_001179685.1 or SA65_RS22325 | -
Triokinase | ATP + D-Glyceraldehyde => ADP + Glyceraldehyde 3-phosphate + H+ | cytosol | 2.7.1.28 | SA65_RS18725 or SA65_RS08360 or SA65_RS17915 or WP_000706331.1 or WP_000706487.1 or WP_000706369.1 | -
xylose isomerase | D-glucose <=> D-Fructose | cytosol | 5.3.1.5 | (WP_001149561.1 or SA65_RS14280) or (SA65_RS22030 or WP_000790027.1) | -
ATP:erythritol 4-phosphotransferase | ATP + Erythritol <=> ADP + D-Erythritol 4-phosphate | cytosol | - | SA65_RS23710 or WP_000136808.1 | -
Fructose-2, 6-Bisphosphate 2-Phosphatase | beta-D-fructofuranose 2,6-bisphosphate(4-) + H2O => D-Fructose 6-phosphate + phosphate | cytosol | 3.1.3.46 | SA65_RS23615 or SA65_RS18875 or SA65_RS25095 | -
L-fucose isomerase | L-fucose <=> L-fuculose | cytosol | 5.3.1.25 | SA65_RS08440 or WP_000724126.1 | -
L-fuculokinase | ATP + L-fuculose => ADP + L-Fuculose 1-phosphate + H+ | cytosol | 2.7.1.51 | SA65_RS08445 or WP_000806795.1 | -
Fucokinase | ATP + L-fucose => ADP + L-Fucose 1-phosphate + H+ | cytosol | 2.7.1.52 | SA65_RS27675 or WP_000091249.1 | -
Mannose-1-Phosphate Guanylyltransferase (GDP) | GDP + H+ + D-Mannose 1-phosphate => GDP-alpha-D-mannose(2-) + phosphate | cytosol | 2.7.7.22 | (SA65_RS21260 or SA65_RS21365) or (SA65_RS21365 or SA65_RS21260) | -
GDP-D-Mannose Dehydratase | GDP-alpha-D-mannose(2-) => GDP-4-dehydro-6-deoxy-alpha-D-mannose(2-) + H2O | cytosol | 4.2.1.47 | WP_000048160.1 or SA65_RS21385 | -
GDP-L-Fucose Synthase | GDP-4-dehydro-6-deoxy-alpha-D-mannose(2-) + H+ + NADPH => GDP-L-fucose(2-) + NADP+ | cytosol | 1.1.1.271 | SA65_RS21380 | -
Alpha-galactosidase (EC 3.2.1.22) | H2O + mannotriose (beta-1,4) <=> D-Galactose + Melibiose | cytosol | 3.2.1.22 | SA65_RS10785 | -
mannitol:NAD+ 1-oxidoreductase | D-Mannitol + NAD+ <=> H+ + D-Mannose + NADH | cytosol | - | WP_000965537.1 | -
Hexokinase (D-Mannose:ATP) | ATP + D-Mannose => ADP + H+ + D-Mannose 6-phosphate | cytosol | 2.7.1.1, 2.7.1.7 | - | -
Phosphomannomutase | D-Mannose 1-phosphate <=> D-Mannose 6-phosphate | cytosol | 5.4.2.8 | SA65_RS21360 or WP_001103634.1 or SA65_RS21255 | -
L-rhamnose isomerase | L-Rhamnose <=> L-Rhamnulose | cytosol | 5.3.1.14 | (SA65_RS22320 or WP_000211462.1) or (SA65_RS22320 or WP_000211462.1) | -
rhamnulokinase | ATP + L-Rhamnulose => ADP + H+ + L-Rhamnulose 1-phosphate | cytosol | 2.7.1.5 | WP_000143953.1 or SA65_RS22315 | -
D-Sorbitol Dehydrogenase (D-Fructose Producing) | NAD+ + D-glucitol => D-Fructose + H+ + NADH | cytosol | 1.1.1.14, 1.1.1.15 | - | -
salicylaldehyde:NAD+ oxidoreductase | H2O + NAD+ + Salicylaldehyde <=> 2 H+ + NADH + Salicylic acid, o-Hydroxybenzoic acid | cytosol | - | SA65_RS13705 or WP_000799940.1 or WP_001289141.1 | -

Subsystem: Fructose and mannose metabolism